Porphyrin and chlorophyll metabolism in an organism or community that the file does not name
Subsystem of bin28.fa_assembly.RAST.mdl (vicru93/Community-scale-metabolic-modelling-in-AD), a genome-scale metabolic model of an organism or community that the file does not name. It holds 19 reactions and 2 genes.
The model file names no subsystems; reactions are grouped by the subsystem or pathway that their identifiers have in BiGG, VMH, KEGG or MetaCyc, so a group may be only a fragment of its pathway.

1. ATP:cob(I)yrinic acid-a,c-diamide Cobeta-adenosyltransferase (rxn03535_c0), EC 2.5.1.17
   ATP + H+ + Cob(I)yrinate diamide → Triphosphate + Adenosyl cobyrinate diamide  (cytosol)
   Genes: bin28.fa_assembly.RAST.CDS.872
   Rhea 11531; KEGG R05220; MetaNetX MNXR109401, MNXR134526

2. [c0] (rxn42230_c0), EC 2.5.1.17
   2 ATP + Reduced-Flavoproteins + 2 Cbi(II) ⇌ 3 H+ + 2 Triphosphate + 2 Adenosyl cobinamide + Oxidized-Flavoproteins  (cytosol)
   Genes: bin28.fa_assembly.RAST.CDS.872
   Rhea 14726; MetaNetX MNXR96465

3. ATP:cob(I)alamin Co-beta-adenosyltransferase (rxn01084_c0), EC 2.5.1.17
   ATP + Cbl ⇌ Calomide + Triphosphate  (cytosol)
   Genes: bin28.fa_assembly.RAST.CDS.872
   Rhea 28674; KEGG R01492; MetaNetX MNXR126347, MNXR141889

4. Adenosyl cobinamide kinase (rxn03536_c0), EC 2.7.1.156
   ATP + Adenosyl cobinamide → Adenosyl cobinamide phosphate + ADP + H+  (cytosol)
   Rhea 15772, 15770; KEGG R05221; MetaNetX MNXR95465

5. Adenosyl cobinamide phosphate guanyltransferase (rxn03537_c0), EC 2.7.7.62
   GTP + Adenosyl cobinamide phosphate → Adenosylcobinamide-GDP + PPi + H+  (cytosol)
   Rhea 22715; KEGG R05222; MetaNetX MNXR95216

6. Adenosylcobalamin 5'-phosphate synthase (rxn03538_c0), EC 2.7.8.26
   alpha-Ribazole + Adenosylcobinamide-GDP → H+ + GMP + Calomide  (cytosol)
   Rhea 16052; KEGG R05223; MetaNetX MNXR125857

7. ATP:cobinamide Cobeta-adenosyltransferase (rxn05029_c0), EC 2.5.1.17
   ATP + H+ + Cobinamide → Triphosphate + Adenosyl cobinamide  (cytosol)
   Genes: bin28.fa_assembly.RAST.CDS.872 or bin28.fa_assembly.RAST.CDS.872
   Rhea 14728; KEGG R07268; MetaNetX MNXR134792, MNXR110951

8. 5-aminolevulinate hydro-lyase (adding 5-aminolevulinate and cyclizing; porphobilinogen-forming) (rxn00029_c0), EC 4.2.1.24
   2 5-Aminolevulinate → 2 H2O + H+ + Porphobilinogen  (cytosol)
   Rhea 24067; KEGG R00036; MetaNetX MNXR103095

9. porphobilinogen:(4-[2-carboxyethyl]-3-[carboxymethyl]pyrrol-2-yl)methyltransferase (hydrolysing) (rxn00060_c0), EC 2.5.1.61, 4.3.1.8
   4 Porphobilinogen + H2O → Hydroxymethylbilane + 4 NH3  (cytosol)
   Rhea 13186, 13188; KEGG R00084; MetaNetX MNXR100658

10. Hydroxymethylbilane hydro-lyase(cyclizing) (rxn02264_c0), EC 4.2.1.75
   Hydroxymethylbilane → UroporphyrinogenIII + H2O  (cytosol)
   Rhea 18968; KEGG R03165; MetaNetX MNXR105139

11. S-Adenosyl-L-methionine:uroporphyrin-III C-methyltransferase (rxn02287_c0), EC 2.1.1.107
   2 S-Adenosyl-L-methionine + UroporphyrinogenIII → 2 S-Adenosyl-homocysteine + H+ + Precorrin 2  (cytosol)
   Rhea 32460, 19090; KEGG R03194; MetaNetX MNXR105137

12. S-Adenosyl-L-methionine:uroporphyrin-III C-methyltransferase (rxn02774_c0), EC 1.3.1.76
   Precorrin 2 + NAD → Sirohydrochlorin + NADH + 2 H+  (cytosol)
   Rhea 15616; KEGG R03947; MetaNetX MNXR104373

13. S-Adenosyl-L-methionine:uroporphyrin-III C-methyltransferase (rxn02056_c0), EC 4.99.1.4
   Sirohydrochlorin + Fe2+ → 2 H+ + Siroheme  (cytosol)
   Rhea 24363, 24361; KEGG R02864; MetaNetX MNXR104375

14. Uroporphyrinogen-III carboxy-lyase (rxn02288_c0), EC 4.1.1.37
   4 H+ + UroporphyrinogenIII → 4 CO2 + CoproporphyrinogenIII  (cytosol)
   Rhea 19866, 19868; KEGG R03197; MetaNetX MNXR105140

15. coproporphyrinogen-III:S-adenosyl-L-methionine oxidoreductase(decarboxylating) (rxn04704_c0), EC 1.3.99.22, 1.3.98.3
   CoproporphyrinogenIII + 2 S-Adenosyl-L-methionine → 2 CO2 + 2 L-Methionine + ProtoporphyrinogenIX + 2 5'-Deoxyadenosine  (cytosol)
   Rhea 15426, 15428; KEGG R06895; MetaNetX MNXR96881

16. Nicotinate-nucleotide:dimethylbenzimidazole phospho-D-ribosyltransferase (rxn02897_c0), EC 2.4.2.21
   Nicotinate ribonucleotide + Dimethylbenzimidazole → H+ + Niacin + alpha-Ribazole 5'-phosphate  (cytosol)
   Rhea 11199, 11197; KEGG R04148; MetaNetX MNXR101979, MNXR139254

17. alpha-ribazole 5-phosphate phosphatase (rxn03150_c0), EC 3.1.3.73
   alpha-Ribazole 5'-phosphate + H2O → alpha-Ribazole + Phosphate  (cytosol)
   Rhea 30370, 24459; KEGG R04594; MetaNetX MNXR104116

18. protoheme ferro-lyase (protoporphyrin-forming) (rxn00224_c0), EC 4.99.1.1
   Protoporphyrin + Fe2+ → Heme + 2 H+  (cytosol)
   Rhea 22587, 22586; KEGG R00310; MetaNetX MNXR99471, MNXR138966

19. protoheme IX farnesyltransferase (rxn05120_c0), EC 2.5.1.-
   H2O + Heme + Farnesyldiphosphate → PPi + H+ + hemeO  (cytosol)
   Genes: bin28.fa_assembly.RAST.CDS.23
   Rhea 28071, 28073; KEGG R07411; MetaNetX MNXR139535, MNXR142130

Genes: bin28.fa_assembly.RAST.CDS.872, bin28.fa_assembly.RAST.CDS.23